One subsystem of AGORA2 Eubacterium siraeum V10Sc8a, a genome-scale metabolic model of Eubacterium siraeum V10Sc8a, version 2.01: 11 reactions and 10 genes.

reaction | equation | compartment | EC | gene rule | PMID
ATP phosphoribosyltransferase | ATP + 5-Phospho-alpha-D-ribose 1-diphosphate => Diphosphate + 1-(5-Phosphoribosyl)-ATP | cytosol | 2.4.2.17 | 717961.3.2339_2.peg | -
phosphoribosyl-ATP pyrophosphatase | H2O + 1-(5-Phosphoribosyl)-ATP => H+ + Diphosphate + 1-(5-Phosphoribosyl)-AMP | cytosol | 3.6.1.31 | 717961.3.2328_4.peg | -
phosphoribosyl-AMP cyclohydrolase | H2O + 1-(5-Phosphoribosyl)-AMP => 1-(5-Phosphoribosyl)-5-[(5-phosphoribosylamino)methylideneamino]imidazole-4-carboxamide | cytosol | 3.5.4.19 | 717961.3.2329_5.peg | -
1-(5-phosphoribosyl)-5-[(5-phosphoribosylamino)methylideneamino)imidazole-4-carboxamide isomerase | 1-(5-Phosphoribosyl)-5-[(5-phosphoribosylamino)methylideneamino]imidazole-4-carboxamide <=> 5-[(5-phospho-1-deoxyribulos-1-ylamino)methylideneamino]-1-(5-phosphoribosyl)imidazole-4-carboxamide | cytosol | 5.3.1.16 | 717961.3.2332_6.peg | -
Imidazole-glycerol-3-phosphate synthase | L-glutamine + 5-[(5-phospho-1-deoxyribulos-1-ylamino)methylideneamino]-1-(5-phosphoribosyl)imidazole-4-carboxamide => 5-Amino-1-(5-Phospho-D-ribosyl)imidazole-4-carboxamide + D-erythro-1-(Imidazol-4-yl)glycerol 3-phosphate + L-glutamate + H+ | cytosol | 2.4.2.- | 717961.3.2334_7.peg | -
imidazoleglycerol-phosphate dehydratase | D-erythro-1-(Imidazol-4-yl)glycerol 3-phosphate => H2O + 3-(Imidazol-4-yl)-2-oxopropyl phosphate | cytosol | 4.2.1.19 | 717961.3.2335_8.peg | -
Histidinol-phosphate aminotransferase (EC 2.6.1.9) | 2-Oxoglutarate + L-Histidinol phosphate <=> L-glutamate + 3-(Imidazol-4-yl)-2-oxopropyl phosphate | cytosol | 2.6.1.9 | 717961.3.2336_9.peg | -
histidinol-phosphatase | H2O + L-Histidinol phosphate => L-Histidinol + phosphate | cytosol | 3.1.3.15 | 717961.3.1720_11.peg | -
histidinol dehydrogenase | H2O + L-Histidinol + 2 NAD+ => 3 H+ + L-histidine + 2 NADH | cytosol | 1.1.1.23 | 717961.3.2337_15.peg | -
L-histidinol:NAD+ oxidoreductase | L-Histidinol + NAD+ <=> H+ + L-Histidinal + NADH | cytosol | - | ES1_21980 | -
L-histidinal:NAD+ oxidoreductase | H2O + L-Histidinal + NAD+ => 2 H+ + L-histidine + NADH | cytosol | - | ES1_21980 | -

Genes: 717961.3.2339_2.peg, 717961.3.2337_15.peg, ES1_21980, 717961.3.1720_11.peg, 717961.3.2336_9.peg, 717961.3.2334_7.peg, 717961.3.2335_8.peg, 717961.3.2329_5.peg, 717961.3.2328_4.peg, 717961.3.2332_6.peg

Subsystem: Histidine metabolism